One subsystem of AGORA2 Thermus scotoductus DSM 8553, a genome-scale metabolic model of Thermus scotoductus DSM 8553, version 2.01: 7 reactions and 6 genes.

- Acetyl-CoA + L-glutamate => N-acetyl-L-glutamate(2-) + CoA + H+ in the cytosol. N-acetylglutamate synthase (EC 2.3.1.1), encoded by argJ. MetaNetX MNXR30582.
- N(2)-acetyl-L-ornithine + H2O <=> Acetate + Ornithine in the cytosol. Acetylornithine deacetylase, reversible (EC 3.5.1.14, 3.5.1.16), encoded by F604_RS0103045. MetaNetX MNXR30607.
- Carbamoyl phosphate + Ornithine <=> L-citrulline + H+ + phosphate in the cytosol. ornithine carbamoyltransferase (EC 2.1.3.3), encoded by argF. MetaNetX MNXR51003.
- 2-acetamido-5-oxopentanoate + NADP+ + phosphate <=> N-acetyl-L-gamma-glutamyl phosphate(3-) + H+ + NADPH in the cytosol. N-acetyl-g-glutamyl-phosphate reductase (EC 1.2.1.38), encoded by argC. MetaNetX MNXR571.
- L-arginine + H2O => Ornithine + Urea in the cytosol. Arginase (EC 3.5.3.1), encoded by rocF. Rhea 20572; KEGG R00551; MetaNetX MNXR95945.
- L-Glutamate 5-semialdehyde => 1-Pyrroline-5-carboxylate + H2O + H+ in the cytosol. L-Glutamate 5-Semialdehyde Dehydratase (Spontaneous), no gene assigned. Rhea 28237; KEGG R03314; MetaNetX MNXR99897.
- S-Adenosylmethioninamine + Putrescine => 5-Methylthioadenosine + H+ + Spermidine in the cytosol. Spermidine Synthase (EC 2.5.1.16), encoded by speE. KEGG R01920; MetaNetX MNXR95860.

Subsystem: Urea cycle